A KEGG organism pathway
Organism: Wolbachia endosymbiont of Spodoptera picta (Prokaryotes > Bacteria > Alphaproteobacteria > Wolbachia)
Projected from a reference pathway through KEGG orthologs, so not all of it need apply to this organism.

## Reactions
* Glycine => L-Serine. 5,10-Methylenetetrahydrofolate + Glycine + H2O <=> Tetrahydrofolate + L-Serine (R00945, EC 2.1.2.1). Catalysed by glycine hydroxymethyltransferase: JKF54_03520.
* 2-Phospho-D-glycerate <=> Phosphoenolpyruvate. 2-Phospho-D-glycerate <=> Phosphoenolpyruvate + H2O (R00658, EC 4.2.1.11). Catalysed by enolase 1/2/3: eno (JKF54_05825).
* Oxaloacetate => (S)-Malate. (S)-Malate + NAD+ <=> Oxaloacetate + NADH + H+ (R00342, EC 1.1.1.37). Catalysed by malate dehydrogenase: mdh (JKF54_04390).
* (2R)-3-Sulfolactate => 3-Sulfopyruvate. (2R)-3-Sulfolactate + NAD+ <=> 3-Sulfopyruvate + NADH + H+ (R07136, EC 1.1.1.37). Catalysed by malate dehydrogenase: mdh.
* Glycerone phosphate <=> D-Fructose 1,6-bisphosphate. D-Fructose 1,6-bisphosphate <=> Glycerone phosphate + D-Glyceraldehyde 3-phosphate (R01068, EC 4.1.2.13). Catalysed by fructose-bisphosphate aldolase, class I: JKF54_04715.
* D-Fructose 1,6-bisphosphate => D-Fructose 6-phosphate. D-Fructose 1,6-bisphosphate + H2O <=> D-Fructose 6-phosphate + Orthophosphate (R00762, EC 3.1.3.11). Catalysed by fructose-1,6-bisphosphatase II: glpX (JKF54_00825).
* L-Serine => 5,10-Methylenetetrahydromethanopterin. L-Serine + 5,6,7,8-Tetrahydromethanopterin <=> 5,10-Methylenetetrahydromethanopterin + Glycine + H2O (R09099, EC 2.1.2.1). Catalysed by glycine hydroxymethyltransferase: JKF54_03520.
* 2-Phospho-D-glycerate <=> 3-Phospho-D-glycerate (R01518, EC 5.4.2.12). Catalysed by 2,3-bisphosphoglycerate-independent phosphoglycerate mutase: JKF54_02015.

## Compounds on the reference map, across all species
CO2; Pyruvate; Acetyl-CoA; Acetate; Oxaloacetate; Glycine; Glyoxylate; Formate; L-Serine; Formaldehyde; Phosphoenolpyruvate; L-Tyrosine; D-Fructose 6-phosphate; Tetrahydrofolate; Glycerone phosphate; D-Glyceraldehyde 3-phosphate; Methanol; 5,10-Methylenetetrahydrofolate; (S)-Malate; Hydroxypyruvate; Glycerone; 3-Phospho-D-glycerate; D-Ribulose 5-phosphate; Methylamine; Acetyl phosphate; D-Xylulose 5-phosphate; CO; D-Glycerate; 2-Oxoadipate; D-Fructose 1,6-bisphosphate; Tyramine; Dimethylamine; Trimethylamine; Sulfoacetaldehyde; 2-Phospho-D-glycerate; Methanofuran; Coenzyme F420; Formylmethanofuran; O-Phospho-L-serine; S-Formylglutathione; N-Methyl-L-glutamate; Reduced coenzyme F420; Trimethylamine N-oxide; 5,6,7,8-Tetrahydromethanopterin; 5-Formyl-5,6,7,8-tetrahydromethanopterin; Methane; 3-Phosphonooxypyruvate; Coenzyme M; 2-(Methylthio)ethanesulfonate; 5,10-Methenyltetrahydromethanopterin; L-Malyl-CoA; 5,10-Methylenetetrahydromethanopterin; 5-Methyl-5,6,7,8-tetrahydromethanopterin; Coenzyme B; 5-Amino-6-(1-D-ribitylamino)uracil; Coenzyme M 7-mercaptoheptanoylthreonine-phosphate heterodisulfide; 3-Sulfopyruvate; D-arabino-Hex-3-ulose 6-phosphate; (2R)-O-Phospho-3-sulfolactate; (2R)-3-Sulfolactate; S-(Hydroxymethyl)glutathione; (R)-(Homo)2-citrate; 2-Oxopimelate; 2-Oxosuberate; 7-Oxoheptanoic acid; 7-Mercaptoheptanoic acid; 7-Mercaptoheptanoylthreonine; (-)-threo-Iso(homo)2-citrate; (R)-(Homo)3-citrate; (-)-threo-Iso(homo)3-citrate; 5-Methyl-H4SPT; Tetrahydrosarcinapterin; Coenzyme F420-3; Coenzyme F420-1; Coenzyme F420-0; 7,8-Didemethyl-8-hydroxy-5-deazariboflavin; (2S)-Lactyl-2-diphospho-5'-guanosine; (2S)-2-Phospholactate; cis-(Homo)2-aconitate; cis-(Homo)3-aconitate; gamma-Glutamyltyramine; (5-Formylfuran-3-yl)methyl phosphate; [5-(Aminomethyl)furan-3-yl]methyl phosphate; [5-(Aminomethyl)furan-3-yl]methyl diphosphate; (4-{4-[2-(gamma-L-Glutamylamino)ethyl]phenoxymethyl}furan-2-yl)methanamine; 5-Amino-5-(4-hydroxybenzyl)-6-(D-ribitylimino)-5,6-dihydrouracil; Dehydro coenzyme F420-0; Enolpyruvoyl-2-diphospho-5'-guanosine

The pathway described above: Methane metabolism - Wolbachia endosymbiont of Spodoptera picta
KEGG pathway wes00680
Class: Metabolism > Energy metabolism

Methane is metabolized principally by methanotrophs and methanogens in the global carbon cycle. Methanotrophs consume methane as the only source of carbon, while methanogens produce methane as a metabolic byproduct. Methylotrophs, which are microorganisms that can obtain energy for growth by oxidizing one-carbon compounds, such as methanol and methane, are situated between methanotrophs and methanogens. Methanogens can obtain energy for growth by converting a limited number of substrates to methane under anaerobic conditions. Three types of methanogenic pathways are known: CO2 to methane, methanol to methane, and acetate to methane. Methanogens use 2-mercaptoethanesulfonate (CoM; coenzyme M) as the terminal methyl carrier in methanogenesis and have four enzymes for CoM biosynthesis. Coenzyme B-Coenzyme M heterodisulfide reductase (Hdr), requiring for the final reaction steps of methanogenic pathway, is divided into two types: cytoplasmic HdrABC in most methanogens and membrane-bound HdrED in Methanosarcina species. In methanotrophs and methyltrophs methane is oxidized to form formaldehyde, which is at the diverging point for further oxidation to CO2 for energy source and assimilation for biosynthesis. There are three pathways that convert formaldehyde to C2 or C3 compounds: serine pathway, ribulose monophosphate pathway, and xylulose monophosphate pathway. The first two pathways are found in prokaryotes and the third is found in yeast. As a special case of methylotrophs, various amines can be used as carbon sources in trimethylamine metabolism.

## Related pathways
* Glycolysis / Gluconeogenesis; Pentose phosphate pathway; Glycine, serine and threonine metabolism; Lysine biosynthesis; Glyoxylate and dicarboxylate metabolism; Other carbon fixation pathways; Riboflavin metabolism; Folate biosynthesis; Nitrogen metabolism
